A KEGG organism pathway
Organism: Leishmania donovani (Eukaryotes > Protists > Euglenozoa > Kinetoplasts)
Projected from a reference pathway through KEGG orthologs, so not all of it need apply to this organism.

Reaction sequence 1
1) beta-D-Glucose 6-phosphate => D-Glucono-1,5-lactone 6-phosphate. beta-D-Glucose 6-phosphate + NADP+ <=> D-Glucono-1,5-lactone 6-phosphate + NADPH + H+ (R02736, EC 1.1.1.363, 1.1.1.49). Catalysed by glucose-6-phosphate 1-dehydrogenase: LDBPK_340080. Alternatively: beta-D-Glucose 6-phosphate + NAD+ <=> D-Glucono-1,5-lactone 6-phosphate + NADH + H+ (R10907, EC 1.1.1.363). Catalysed by glucose-6-phosphate 1-dehydrogenase: LDBPK_340080.
2) D-Glucono-1,5-lactone 6-phosphate => 6-Phospho-D-gluconate. D-Glucono-1,5-lactone 6-phosphate + H2O <=> 6-Phospho-D-gluconate (R02035, EC 3.1.1.31). Catalysed by 6-phosphogluconolactonase: LDBPK_262730.
3) 6-Phospho-D-gluconate => D-Ribulose 5-phosphate. 6-Phospho-D-gluconate + NADP+ <=> D-Ribulose 5-phosphate + CO2 + NADPH + H+ (R01528, EC 1.1.1.44). Catalysed by 6-phosphogluconate dehydrogenase: LDBPK_353390. Alternatively: 6-Phospho-D-gluconate + NAD+ <=> D-Ribulose 5-phosphate + CO2 + NADH + H+ (R10221, EC 1.1.1.343). Catalysed by 6-phosphogluconate dehydrogenase: LDBPK_353390.
4) D-Ribulose 5-phosphate <=> D-Xylulose 5-phosphate (R01529, EC 5.1.3.1). Catalysed by ribulose-phosphate 3-epimerase: LDBPK_331660, LDBPK_353730.
5) From the product of step 3: D-Ribulose 5-phosphate <=> D-Ribose 5-phosphate. D-Ribose 5-phosphate <=> D-Ribulose 5-phosphate (R01056, EC 5.3.1.6). Catalysed by ribose 5-phosphate isomerase B: LDBPK_282100.
6) D-Ribose 5-phosphate + D-Xylulose 5-phosphate <=> Sedoheptulose 7-phosphate + D-Glyceraldehyde 3-phosphate. Sedoheptulose 7-phosphate + D-Glyceraldehyde 3-phosphate <=> D-Ribose 5-phosphate + D-Xylulose 5-phosphate (R01641, EC 2.2.1.1). Catalysed by transketolase: LDBPK_242150.
7) Sedoheptulose 7-phosphate + D-Glyceraldehyde 3-phosphate <=> D-Erythrose 4-phosphate + D-Fructose 6-phosphate (R08575, EC 2.2.1.2). Catalysed by transaldolase: LDBPK_160760.
8) D-Erythrose 4-phosphate + D-Xylulose 5-phosphate <=> D-Fructose 6-phosphate + D-Glyceraldehyde 3-phosphate. D-Fructose 6-phosphate + D-Glyceraldehyde 3-phosphate <=> D-Erythrose 4-phosphate + D-Xylulose 5-phosphate (R01067, EC 2.2.1.1). Catalysed by transketolase: LDBPK_242150.
9) D-Fructose 6-phosphate <=> alpha-D-Glucose 6-phosphate. alpha-D-Glucose 6-phosphate <=> D-Fructose 6-phosphate (R13199, EC 5.3.1.9). Catalysed by glucose-6-phosphate isomerase: LDBPK_120490.
10) alpha-D-Glucose 6-phosphate <=> beta-D-Glucose 6-phosphate (R02739, EC 5.3.1.9). Catalysed by glucose-6-phosphate isomerase: LDBPK_120490.

Reaction sequence 2
1) alpha-D-Glucose => alpha-D-Glucose 6-phosphate. ATP + alpha-D-Glucose <=> ADP + alpha-D-Glucose 6-phosphate (R01786, EC 2.7.1.1, 2.7.1.2). Catalysed by hexokinase: LDBPK_210300; glucokinase: LDBPK_362450.
2) alpha-D-Glucose 6-phosphate <=> D-Fructose 6-phosphate. Reaction R13199 (LDBPK_120490), as in step 9 of reaction sequence 1.
3) D-Fructose 6-phosphate => D-Fructose 1,6-bisphosphate. ATP + D-Fructose 6-phosphate <=> ADP + D-Fructose 1,6-bisphosphate (R00756, EC 2.7.1.11). Catalysed by 6-phosphofructokinase 1: LDBPK_292620.
4) D-Fructose 1,6-bisphosphate <=> Glycerone phosphate + D-Glyceraldehyde 3-phosphate (R01068, EC 4.1.2.13). Catalysed by fructose-bisphosphate aldolase, class I: LDBPK_361320.
5) Glycerone phosphate <=> D-Glyceraldehyde 3-phosphate. D-Glyceraldehyde 3-phosphate <=> Glycerone phosphate (R01015, EC 5.3.1.1). Catalysed by triosephosphate isomerase (TIM): LDBPK_240870.
6) D-Glyceraldehyde 3-phosphate <=> 3-Phospho-D-glyceroyl phosphate. D-Glyceraldehyde 3-phosphate + Orthophosphate + NAD+ <=> 3-Phospho-D-glyceroyl phosphate + NADH + H+ (R01061, EC 1.2.1.12). Catalysed by glyceraldehyde 3-phosphate dehydrogenase (phosphorylating): LDBPK_302990, LDBPK_303000, LDBPK_354810, LDBPK_362480.
7) 3-Phospho-D-glyceroyl phosphate <=> 3-Phospho-D-glycerate. ATP + 3-Phospho-D-glycerate <=> ADP + 3-Phospho-D-glyceroyl phosphate (R01512, EC 2.7.2.3). Catalysed by phosphoglycerate kinase: LDBPK_200110, LDBPK_303430.
8) 3-Phospho-D-glycerate <=> 2-Phospho-D-glycerate. 2-Phospho-D-glycerate <=> 3-Phospho-D-glycerate (R01518, EC 5.4.2.12). Catalysed by 2,3-bisphosphoglycerate-independent phosphoglycerate mutase: LDBPK_366960.
9) 2-Phospho-D-glycerate <=> Phosphoenolpyruvate. 2-Phospho-D-glycerate <=> Phosphoenolpyruvate + H2O (R00658, EC 4.2.1.11). Catalysed by enolase 1/2/3: LDBPK_141240, LDBPK_323910.
10) Phosphoenolpyruvate => Pyruvate. ATP + Pyruvate <=> ADP + Phosphoenolpyruvate (R00200, EC 2.7.1.40). Catalysed by pyruvate kinase: LDBPK_055450.

Reaction sequence 3
1) Glycine + Lipoylprotein <=> [Protein]-S8-aminomethyldihydrolipoyllysine + CO2 (R03425, EC 1.4.4.2). Catalysed by glycine cleavage system P protein (glycine dehydrogenase): LDBPK_260040.
2) [Protein]-S8-aminomethyldihydrolipoyllysine + Tetrahydrofolate <=> Dihydrolipoylprotein + 5,10-Methylenetetrahydrofolate + Ammonia (R04125, EC 2.1.2.10). Catalysed by glycine cleavage system T protein (aminomethyltransferase): LDBPK_364000.
3) Dihydrolipoylprotein => Lipoylprotein. Dihydrolipoylprotein + NAD+ <=> Lipoylprotein + NADH + H+ (R03815, EC 1.8.1.4). Catalysed by dihydrolipoyl dehydrogenase: LDBPK_291950, LDBPK_312710, LDBPK_312720, LDBPK_323510.
4) From the substrate of step 2: Glycine + Tetrahydrofolate => Ammonia + 5,10-Methylenetetrahydrofolate. Glycine + Tetrahydrofolate + NAD+ <=> 5,10-Methylenetetrahydrofolate + Ammonia + CO2 + NADH + H+ (R01221, EC 1.4.1.27). Catalysed by glycine cleavage system P protein (glycine dehydrogenase): LDBPK_260040; dihydrolipoyl dehydrogenase: LDBPK_291950, LDBPK_312710, LDBPK_312720, LDBPK_323510; glycine cleavage system T protein (aminomethyltransferase): LDBPK_364000; glycine cleavage system H protein: LDBPK_354790.

Reaction sequence 4
1) Oxaloacetate + Acetyl-CoA <=> Citrate. Citrate + CoA <=> Acetyl-CoA + H2O + Oxaloacetate (R00351, EC 2.3.3.1). Catalysed by citrate synthase: LDBPK_180700.
2) Citrate => Isocitrate. Citrate <=> cis-Aconitate + H2O (R01325, EC 4.2.1.3). Catalysed by aconitate hydratase: LDBPK_180510. Then: Isocitrate <=> cis-Aconitate + H2O (R01900, EC 4.2.1.3). Catalysed by aconitate hydratase: LDBPK_180510. Alternatively: Citrate <=> Isocitrate (R01324, EC 4.2.1.3). Catalysed by aconitate hydratase: LDBPK_180510.
3) Isocitrate => 2-Oxoglutarate. Isocitrate + NADP+ <=> Oxalosuccinate + NADPH + H+ (R01899, EC 1.1.1.42). Catalysed by isocitrate dehydrogenase: LDBPK_100310, LDBPK_332680. Then: Oxalosuccinate <=> 2-Oxoglutarate + CO2 (R00268, EC 1.1.1.42). Catalysed by isocitrate dehydrogenase: LDBPK_100310, LDBPK_332680. Alternatively: Isocitrate + NADP+ <=> 2-Oxoglutarate + CO2 + NADPH + H+ (R00267, EC 1.1.1.42). Catalysed by isocitrate dehydrogenase: LDBPK_100310, LDBPK_332680.

Reaction sequence 5
1) Propanoyl-CoA => (S)-Methylmalonyl-CoA. ATP + Propanoyl-CoA + HCO3- <=> ADP + Orthophosphate + (S)-Methylmalonyl-CoA (R01859, EC 6.4.1.3). Catalysed by propionyl-CoA carboxylase alpha subunit: LDBPK_010050; propionyl-CoA carboxylase beta subunit: LDBPK_280250, LDBPK_280260.
2) (S)-Methylmalonyl-CoA => (R)-Methylmalonyl-CoA. (R)-Methylmalonyl-CoA <=> (S)-Methylmalonyl-CoA (R02765, EC 5.1.99.1). Catalysed by methylmalonyl-CoA/ethylmalonyl-CoA epimerase: LDBPK_260030.
3) (R)-Methylmalonyl-CoA <=> Succinyl-CoA (R00833, EC 5.4.99.2). Catalysed by methylmalonyl-CoA mutase: LDBPK_270310.

Reaction sequence 6
1) L-Serine => O-Acetyl-L-serine. L-Serine + Acetyl-CoA <=> O-Acetyl-L-serine + CoA (R00586, EC 2.3.1.30). Catalysed by serine O-acetyltransferase: LDBPK_342710.
2) O-Acetyl-L-serine + Hydrogen sulfide => L-Cysteine. O-Acetyl-L-serine + Hydrogen sulfide <=> L-Cysteine + Acetate (R00897, EC 2.5.1.47). Catalysed by cysteine synthase: LDBPK_363750.

Reaction sequence 7 (genes listed for only part of it)
1) CO2 + D-Ribulose 1,5-bisphosphate => 3-Phospho-D-glycerate. Reaction R00024. No gene is listed for this step.
2) 3-Phospho-D-glycerate <=> 3-Phospho-D-glyceroyl phosphate. Reaction R01512 (LDBPK_200110, LDBPK_303430), as in step 7 of reaction sequence 2.
3) 3-Phospho-D-glyceroyl phosphate <=> D-Glyceraldehyde 3-phosphate. Reaction R01061 (LDBPK_302990, LDBPK_303000, LDBPK_354810, LDBPK_362480), as in step 6 of reaction sequence 2.
4) D-Glyceraldehyde 3-phosphate <=> Glycerone phosphate. Reaction R01015 (LDBPK_240870), as in step 5 of reaction sequence 2.
5) D-Glyceraldehyde 3-phosphate + Glycerone phosphate <=> D-Fructose 1,6-bisphosphate. Reaction R01068 (LDBPK_361320), as in step 4 of reaction sequence 2.
6) D-Fructose 1,6-bisphosphate => D-Fructose 6-phosphate. D-Fructose 1,6-bisphosphate + H2O <=> D-Fructose 6-phosphate + Orthophosphate (R00762, EC 3.1.3.11). Catalysed by fructose-1,6-bisphosphatase I: LDBPK_041170.
7) D-Fructose 6-phosphate + D-Glyceraldehyde 3-phosphate <=> D-Erythrose 4-phosphate + D-Xylulose 5-phosphate. Reaction R01067 (LDBPK_242150), as in step 8 of reaction sequence 1.
8) D-Erythrose 4-phosphate + Glycerone phosphate => Sedoheptulose 1,7-bisphosphate. Sedoheptulose 1,7-bisphosphate <=> Glycerone phosphate + D-Erythrose 4-phosphate (R01829, EC 4.1.2.13). Catalysed by fructose-bisphosphate aldolase, class I: LDBPK_361320.
9) From the product of step 7: D-Erythrose 4-phosphate + D-Fructose 6-phosphate <=> Sedoheptulose 7-phosphate + D-Glyceraldehyde 3-phosphate. Reaction R08575 (LDBPK_160760), as in step 7 of reaction sequence 1.
10) From the product of step 8: Sedoheptulose 1,7-bisphosphate => Sedoheptulose 7-phosphate. Reaction R01845. No gene is listed for this step.
11) Sedoheptulose 7-phosphate + D-Glyceraldehyde 3-phosphate <=> D-Ribose 5-phosphate + D-Xylulose 5-phosphate. Reaction R01641 (LDBPK_242150), as in step 6 of reaction sequence 1.
12) D-Ribose 5-phosphate <=> D-Ribulose 5-phosphate. Reaction R01056 (LDBPK_282100), as in step 5 of reaction sequence 1.
13) From the product of step 11: D-Xylulose 5-phosphate <=> D-Ribulose 5-phosphate. Reaction R01529 (LDBPK_331660, LDBPK_353730), as in step 4 of reaction sequence 1.
14) D-Ribulose 5-phosphate => D-Ribulose 1,5-bisphosphate. Reaction R01523. No gene is listed for this step.

Reaction sequence 8
1) Acetyl-CoA + Oxaloacetate <=> Citrate. Reaction R00351 (LDBPK_180700), as in step 1 of reaction sequence 4.
2) Citrate => Isocitrate. Reaction R01325 (LDBPK_180510), as in step 2 of reaction sequence 4. Then: Reaction R01900 (LDBPK_180510), as in step 2 of reaction sequence 4. Alternatively: Reaction R01324 (LDBPK_180510), as in step 2 of reaction sequence 4.
3) Isocitrate => 2-Oxoglutarate. Reaction R01899 (LDBPK_100310, LDBPK_332680), as in step 3 of reaction sequence 4. Then: Reaction R00268 (LDBPK_100310, LDBPK_332680), as in step 3 of reaction sequence 4. Alternatively: Reaction R00267 (LDBPK_100310, LDBPK_332680), as in step 3 of reaction sequence 4.
4) 2-Oxoglutarate + Enzyme N6-(lipoyl)lysine => [Dihydrolipoyllysine-residue succinyltransferase] S-succinyldihydrolipoyllysine. 2-Oxoglutarate + Thiamin diphosphate <=> 3-Carboxy-1-hydroxypropyl-ThPP + CO2 (R00621, EC 1.2.4.2). Catalysed by 2-oxoglutarate dehydrogenase E1 component: LDBPK_270740, LDBPK_363630. Then: 3-Carboxy-1-hydroxypropyl-ThPP + Enzyme N6-(lipoyl)lysine <=> [Dihydrolipoyllysine-residue succinyltransferase] S-succinyldihydrolipoyllysine + Thiamin diphosphate (R03316, EC 1.2.4.2). Catalysed by 2-oxoglutarate dehydrogenase E1 component: LDBPK_270740, LDBPK_363630. Alternatively: 2-Oxoglutarate + Enzyme N6-(lipoyl)lysine <=> [Dihydrolipoyllysine-residue succinyltransferase] S-succinyldihydrolipoyllysine + CO2 (R01700, EC 1.2.4.2). Catalysed by 2-oxoglutarate dehydrogenase E1 component: LDBPK_270740, LDBPK_363630.
5) [Dihydrolipoyllysine-residue succinyltransferase] S-succinyldihydrolipoyllysine => Succinyl-CoA + Enzyme N6-(dihydrolipoyl)lysine. Succinyl-CoA + Enzyme N6-(dihydrolipoyl)lysine <=> CoA + [Dihydrolipoyllysine-residue succinyltransferase] S-succinyldihydrolipoyllysine (R02570, EC 2.3.1.61). Catalysed by 2-oxoglutarate dehydrogenase E2 component (dihydrolipoamide succinyltransferase): LDBPK_282600.
6) Enzyme N6-(dihydrolipoyl)lysine => Enzyme N6-(lipoyl)lysine. Enzyme N6-(dihydrolipoyl)lysine + NAD+ <=> Enzyme N6-(lipoyl)lysine + NADH + H+ (R07618, EC 1.8.1.4). Catalysed by dihydrolipoyl dehydrogenase: LDBPK_291950, LDBPK_312710, LDBPK_312720, LDBPK_323510.
7) Succinyl-CoA <=> Succinate. GTP + Succinate + CoA <=> GDP + Orthophosphate + Succinyl-CoA (R00432, EC 6.2.1.4). Catalysed by succinyl-CoA synthetase alpha subunit: LDBPK_252220; succinyl-CoA synthetase beta subunit: LDBPK_363100. Alternatively: ITP + Succinate + CoA <=> IDP + Orthophosphate + Succinyl-CoA (R00727, EC 6.2.1.4). Catalysed by succinyl-CoA synthetase alpha subunit: LDBPK_252220; succinyl-CoA synthetase beta subunit: LDBPK_363100.
8) Succinate <=> Fumarate. Quinone + Succinate <=> Hydroquinone + Fumarate (R02164, EC 1.3.5.1). Catalysed by succinate dehydrogenase (ubiquinone) flavoprotein subunit: LDBPK_241700.
9) Fumarate <=> (S)-Malate. (S)-Malate <=> Fumarate + H2O (R01082, EC 4.2.1.2). Catalysed by fumarate hydratase, class I: LDBPK_240310, LDBPK_292080.
10) (S)-Malate <=> Oxaloacetate. (S)-Malate + NAD+ <=> Oxaloacetate + NADH + H+ (R00342, EC 1.1.1.37). Catalysed by malate dehydrogenase: LDBPK_283090; malate dehydrogenase: LDBPK_190710, LDBPK_340140, LDBPK_340150, LDBPK_340160, LDBPK_340170.

Reaction sequence 9 (genes listed for only part of it)
1) Phosphoenolpyruvate => Oxaloacetate. Reaction R00345. No gene is listed for this step.
2) Oxaloacetate <=> L-Aspartate. L-Aspartate + 2-Oxoglutarate <=> Oxaloacetate + L-Glutamate (R00355, EC 2.6.1.1). Catalysed by aspartate aminotransferase, cytoplasmic: LDBPK_350840; aspartate aminotransferase, mitochondrial: LDBPK_240370.
3) L-Aspartate <=> Oxaloacetate. Reaction R00355 (LDBPK_350840, LDBPK_240370), as in step 2 of reaction sequence 9.
4) Oxaloacetate <=> (S)-Malate. Reaction R00342 (LDBPK_283090, LDBPK_190710, LDBPK_340140, LDBPK_340150, LDBPK_340160, LDBPK_340170), as in step 10 of reaction sequence 8.
5) (S)-Malate <=> Pyruvate. (S)-Malate + NAD+ <=> Pyruvate + CO2 + NADH + H+ (R00214, EC 1.1.1.38). Catalysed by malate dehydrogenase (oxaloacetate-decarboxylating): LDBPK_240790.
6) Pyruvate <=> L-Alanine. L-Alanine + 2-Oxoglutarate <=> Pyruvate + L-Glutamate (R00258, EC 2.6.1.2). Catalysed by alanine transaminase: LDBPK_120580.
7) L-Alanine <=> Pyruvate. Reaction R00258 (LDBPK_120580), as in step 6 of reaction sequence 9.
8) Pyruvate => Phosphoenolpyruvate. ATP + Pyruvate + Orthophosphate <=> AMP + Phosphoenolpyruvate + Diphosphate (R00206, EC 2.7.9.1). Catalysed by pyruvate, orthophosphate dikinase: LDBPK_111000.

Further reactions
3-Hydroxypropionyl-CoA => Propenoyl-CoA. 3-Hydroxypropionyl-CoA <=> Propenoyl-CoA + H2O (R03045, EC 4.2.1.17). Catalysed by enoyl-CoA hydratase: LDBPK_292420.
Crotonoyl-CoA <=> (S)-3-Hydroxybutanoyl-CoA. (S)-3-Hydroxybutanoyl-CoA <=> Crotonoyl-CoA + H2O (R03026, EC 4.2.1.17). Catalysed by enoyl-CoA hydratase: LDBPK_292420.
(2S)-Ethylmalonyl-CoA <=> (2R)-Ethylmalonyl-CoA (R09979, EC 5.1.99.1). Catalysed by methylmalonyl-CoA/ethylmalonyl-CoA epimerase: LDBPK_260030.
Glycine => L-Serine. 5,10-Methylenetetrahydrofolate + Glycine + H2O <=> Tetrahydrofolate + L-Serine (R00945, EC 2.1.2.1). Catalysed by glycine hydroxymethyltransferase: LDBPK_141400, LDBPK_282530.
Acetate => Acetyl-CoA. ATP + Acetate + CoA <=> AMP + Diphosphate + Acetyl-CoA (R00235, EC 6.2.1.1). Catalysed by acetyl-CoA synthetase: LDBPK_230580.
3-Hydroxypropionyl-CoA => 3-Hydroxypropanoate. 3-Hydroxypropanoate + CoA <=> 3-Hydroxypropionyl-CoA + H2O (R03158, EC 3.1.2.4). Catalysed by 3-hydroxyisobutyryl-CoA hydrolase: LDBPK_323820, LDBPK_323830.
Glycerone => Glycerone phosphate. ATP + Glycerone <=> ADP + Glycerone phosphate (R01011, EC 2.7.1.29). Catalysed by triose/dihydroxyacetone kinase / FAD-AMP lyase (cyclizing): LDBPK_100430.
Oxaloacetate => Phosphoenolpyruvate. ATP + Oxaloacetate <=> ADP + Phosphoenolpyruvate + CO2 (R00341, EC 4.1.1.49). Catalysed by phosphoenolpyruvate carboxykinase (ATP): LDBPK_072500.
3-Phospho-D-glycerate => 3-Phosphonooxypyruvate. 3-Phospho-D-glycerate + NAD+ <=> 3-Phosphonooxypyruvate + NADH + H+ (R01513, EC 1.1.1.95). Catalysed by D-3-phosphoglycerate dehydrogenase / 2-oxoglutarate reductase: LDBPK_030030.
D-Ribose 5-phosphate <=> 5-Phospho-alpha-D-ribose 1-diphosphate. ATP + D-Ribose 5-phosphate <=> AMP + 5-Phospho-alpha-D-ribose 1-diphosphate (R01049, EC 2.7.6.1). Catalysed by ribose-phosphate pyrophosphokinase: LDBPK_080520, LDBPK_081040, LDBPK_332040, LDBPK_365630.
Pyruvate => Acetyl-CoA. Pyruvate + CoA + NAD+ <=> Acetyl-CoA + CO2 + NADH + H+ (R00209, EC 1.2.1.104). Catalysed by pyruvate dehydrogenase E1 component subunit alpha: LDBPK_181360; pyruvate dehydrogenase E1 component subunit beta: LDBPK_251790; dihydrolipoyl dehydrogenase: LDBPK_291950, LDBPK_312710, LDBPK_312720, LDBPK_323510; pyruvate dehydrogenase E2 component (dihydrolipoyllysine-residue acetyltransferase): LDBPK_210610, LDBPK_362790.
2-Oxoglutarate => Succinyl-CoA. 2-Oxoglutarate + CoA + NAD+ <=> Succinyl-CoA + CO2 + NADH + H+ (R08549, EC 1.2.1.105). Catalysed by 2-oxoglutarate dehydrogenase E1 component: LDBPK_270740, LDBPK_363630; dihydrolipoyl dehydrogenase: LDBPK_291950, LDBPK_312710, LDBPK_312720, LDBPK_323510; 2-oxoglutarate dehydrogenase E2 component (dihydrolipoamide succinyltransferase): LDBPK_282600.
alpha-D-Glucose 6-phosphate <=> beta-D-Fructose 6-phosphate (R02740, EC 5.3.1.9). Catalysed by glucose-6-phosphate isomerase: LDBPK_120490.

This pathway is Carbon metabolism - Leishmania donovani.
KEGG pathway ldo01200
Class: Pathway map

Carbon metabolism is the most basic aspect of life. This map presents an overall view of central carbon metabolism, where the number of carbons is shown for each compound denoted by a circle, excluding a cofactor (CoA, CoM, THF, or THMPT) that is replaced by an asterisk. The map contains carbon utilization pathways of glycolysis (map00010), pentose phosphate pathway (map00030), and citrate cycle (map00020), and six known carbon fixation pathways (map00710 and map00720) as well as some pathways of methane metabolism (map00680). The six carbon fixation pathways are: (1) reductive pentose phosphate cycle (Calvin cycle) in plants and cyanobacteria that perform oxygenic photosynthesis, (2) reductive citrate cycle in photosynthetic green sulfur bacteria and some chemolithoautotrophs, (3) 3-hydroxypropionate bi-cycle in photosynthetic green nonsulfur bacteria, two variants of 4-hydroxybutyrate pathways in Crenarchaeota called (4) hydroxypropionate-hydroxybutyrate cycle and (5) dicarboxylate-hydroxybutyrate cycle, and (6) reductive acetyl-CoA pathway in methanogenic bacteria.

Modules complete in this genome
Cysteine biosynthesis, serine => cysteine (M00021)
Citrate cycle, first carbon oxidation, oxaloacetate => 2-oxoglutarate (M00010)
Glycolysis, core module involving three-carbon compounds (M00002)
Pentose phosphate pathway (Pentose phosphate cycle) (M00004)
PRPP biosynthesis, ribose-5P => PRPP (M00005)
Pentose phosphate pathway, oxidative phase, glucose-6P => ribulose-5P (M00006)
Glycolysis (Embden-Meyerhof pathway), glucose => pyruvate (M00001)
Pentose phosphate pathway, non-oxidative phase, fructose-6P => ribose-5P (M00007)
Propanoyl-CoA metabolism, propanoyl-CoA => succinyl-CoA (M00741)
Glycine cleavage system (M00621)
Pyruvate oxidation, pyruvate => acetyl-CoA (M00307)
